One subsystem of Escherichia coli W3110 (ModelSEED/ProjectNotebooks), a genome-scale metabolic model of Escherichia coli str. K-12 substr. W3110: 65 reactions and 43 genes.
The model file names no subsystems; reactions are grouped by the subsystem or pathway that their identifiers have in BiGG, VMH, KEGG or MetaCyc, so a group may be only a fragment of its pathway.

1. 5-Methylcytosine aminohydrolase, EC 3.5.4.1
   H2O + 5-Methylcytosine + H+ => NH3 + Thymine  (cytosol)
   Genes: peg_313 or peg_325

2. Thymidine:orthophosphate deoxyribosyltransferase, EC 2.4.2.2, 2.4.2.4
   Phosphate + H+ + Thymidine <=> Thymine + deoxyribose-1-phosphate  (cytosol)
   Genes: peg_4206

3. deoxyuridine:orthophosphate 2-deoxy-D-ribosyltransferase, EC 2.4.2.1, 2.4.2.23, 2.4.2.3
   Deoxyuridine + Phosphate + H+ <=> Uracil + deoxyribose-1-phosphate  (cytosol)
   Genes: peg_4208

4. Uridine:orthophosphate ribosyltransferase, EC 2.4.2.2, 2.4.2.3
   Phosphate + Uridine + H+ <=> Uracil + Ribose 1-phosphate  (cytosol)
   Genes: peg_3305

5. UMP:pyrophosphate phosphoribosyltransferase, EC 2.4.2.9
   Uracil + PRPP => PPi + UMP  (cytosol)
   Genes: peg_2420

6. ATP:nucleoside-phosphate phosphotransferase, EC 2.7.4.14, 2.7.4.22, 2.7.4.4
   UMP + ATP <=> UDP + ADP  (cytosol)
   Genes: peg_167

7. dGTP:uridine 5'-phosphotransferase, EC 2.7.1.48
   dGTP + Uridine <=> dGDP + UMP  (cytosol)
   Genes: peg_2002

8. GTP:uridine 5'-phosphotransferase, EC 2.7.1.48
   Uridine + GTP <=> GDP + UMP  (cytosol)
   Genes: peg_2002

9. UTP:uridine 5'-phosphotransferase, EC 2.7.1.48
   Uridine + UTP <=> UDP + UMP  (cytosol)
   Genes: peg_2002

10. ITP:uridine 5'-phosphotransferase, EC 2.7.1.48
   ITP + Uridine <=> UMP + IDP  (cytosol)
   Genes: peg_2002

11. ITP:cytidine 5'-phosphotransferase, EC 2.7.1.48
   Cytidine + ITP <=> CMP + IDP  (cytosol)
   Genes: peg_876

12. Uridine 5'-monophosphate phosphohydrolase, EC 3.1.3.5
   H2O + UMP => Phosphate + Uridine + H+  (cytosol)
   Genes: peg_465

13. ATP:uridine 5'-phosphotransferase, EC 2.7.1.48
   Uridine + ATP <=> UMP + ADP  (cytosol)
   Genes: peg_2002

14. dCTP:uridine 5'-phosphotransferase, EC 2.7.1.48
   dCTP + Uridine <=> dCDP + UMP  (cytosol)
   Genes: peg_2002

15. dUTP:uridine 5'-phosphotransferase, EC 2.7.1.48
   dUTP + Uridine <=> UMP + dUDP  (cytosol)
   Genes: peg_2002

16. dTTP:uridine 5'-phosphotransferase, EC 2.7.1.48
   TTP + Uridine <=> UMP + dTDP  (cytosol)
   Genes: peg_2002

17. dATP:uridine 5'-phosphotransferase, EC 2.7.1.48
   Uridine + dATP <=> UMP + dADP  (cytosol)
   Genes: peg_2002

18. dATP:cytidine 5'-phosphotransferase, EC 2.7.1.48
   Cytidine + dATP <=> CMP + dADP  (cytosol)
   Genes: peg_2002

19. ATP:dTMP phosphotransferase, EC 2.7.4.12, 2.7.4.13, 2.7.4.9
   dTMP + ATP <=> dTDP + ADP  (cytosol)
   Genes: peg_1060

20. ATP:nucleoside-diphosphate phosphatransferase, EC 2.7.4.6
   dTDP + ATP <=> TTP + ADP  (cytosol)
   Genes: peg_2440

21. dTTP:cytidine 5'-phosphotransferase, EC 2.7.1.48
   Cytidine + TTP <=> CMP + dTDP  (cytosol)
   Genes: peg_2002

22. dUTP:cytidine 5'-phosphotransferase, EC 2.7.1.48
   dUTP + Cytidine <=> CMP + dUDP  (cytosol)
   Genes: peg_2002

23. ATP:nucleoside-diphosphate phosphatransferase, EC 2.7.4.6
   dUDP + ATP <=> dUTP + ADP  (cytosol)
   Genes: peg_2440

24. dUTP nucleotidohydrolase, EC 3.6.1.19, 3.6.1.23
   dUTP + H2O => dUMP + PPi  (cytosol)
   Genes: peg_2683 or peg_3487

25. 5,10-Methylenetetrahydrofolate:dUMP C-methyltransferase, EC 2.1.1.45
   dUMP + 5-10-Methylenetetrahydrofolate => dTMP + Dihydrofolate  (cytosol)
   Genes: peg_2726

26. ATP:thymidine 5'-phosphotransferase, EC 2.7.1.21
   Thymidine + ATP <=> dTMP + ADP  (cytosol)
   Genes: peg_1200

27. Thymidylate 5'-phosphohydrolase, EC 3.1.3.35, 3.1.3.5
   dTMP + H2O => Phosphate + H+ + Thymidine  (cytosol)
   Genes: peg_465

28. 5'-nucleotidase (dUMP), EC 3.1.3.5
   dUMP + H2O => Deoxyuridine + Phosphate + H+  (cytosol)
   Genes: peg_465 or peg_2647 or peg_4197

29. ATP:deoxyuridine 5'-phosphotransferase, EC 2.7.1.21
   Deoxyuridine + ATP <=> dUMP + ADP  (cytosol)
   Genes: peg_1200

30. ATP:dTMP phosphotransferase, EC 2.7.4.4, 2.7.4.9
   dUMP + ATP <=> dUDP + ADP  (cytosol)
   Genes: peg_167

31. dCTP:cytidine 5'-phosphotransferase, EC 2.7.1.48
   Cytidine + dCTP <=> CMP + dCDP  (cytosol)
   Genes: peg_2002

32. ATP:nucleoside-diphosphate phosphatransferase, EC 2.7.4.6
   dCDP + ATP <=> dCTP + ADP  (cytosol)
   Genes: peg_2440

33. dCTP aminohydrolase, EC 3.5.4.13
   H2O + dCTP + H+ => dUTP + NH3  (cytosol)
   Genes: peg_2001

34. ATP:CMP phosphotransferase, EC 2.7.4.14, 2.7.4.25
   dCMP + ATP <=> dCDP + ADP  (cytosol)
   Genes: peg_876

35. dGTP:cytidine 5'-phosphotransferase, EC 2.7.1.48
   dGTP + Cytidine <=> CMP + dGDP  (cytosol)
   Genes: peg_2002

36. Uracil hydro-lyase (adding D-ribose 5-phosphate), EC 3.2.-.-, 4.2.1.70
   ribose-5-phosphate + Uracil <=> Pseudouridine 5'-phosphate + H2O  (cytosol)
   Genes: peg_1231 or peg_2254 or peg_3047 or peg_58 or peg_1048 or peg_2512

37. ATP:nucleoside-diphosphate phosphatransferase, EC 2.7.4.6
   UDP + ATP <=> ADP + UTP  (cytosol)
   Genes: peg_2440

38. Ribonucleotide reductase: UTP, EC 1.17.4.2
   trdrd + UTP => dUTP + H2O + trdox  (cytosol)
   Genes: peg_4072

39. TRDR, EC 1.6.4.5, 1.8.1.9
   NADPH + H+ + trdox <=> NADP + trdrd  (cytosol)
   Genes: peg_854

40. Ribonucleotide reductase: CTP, EC 1.17.4.2
   trdrd + CTP => H2O + dCTP + trdox  (cytosol)
   Genes: peg_4072

41. 2'-Deoxyuridine 5'-diphosphate:oxidized-thioredoxin, EC 1.17.4.1
   trdrd + UDP => H2O + dUDP + trdox  (cytosol)
   Genes: peg_2584 or peg_2583 or peg_2168 or peg_2167 or peg_2585

42. 2'-Deoxycytidine diphosphate:oxidized-thioredoxin 2'-oxidoreductase, EC 1.17.4.1
   trdrd + CDP => H2O + dCDP + trdox  (cytosol)
   Genes: peg_2584 or peg_2583 or peg_2168 or peg_2167 or peg_2585

43. UTP:ammonia ligase(ADP-forming), EC 6.3.4.2
   NH3 + UTP + ATP <=> Phosphate + 2 H+ + ADP + CTP  (cytosol)
   Genes: peg_2682

44. CTP aminohydrolase, EC 3.5.4.13
   H2O + H+ + CTP => NH3 + UTP  (cytosol)
   Genes: peg_2001

45. UTP:ammonia ligase(ADP-forming), EC 6.3.4.2
   H2O + L-Glutamine + UTP + ATP => Phosphate + 2 H+ + L-Glutamate + ADP + CTP  (cytosol)
   Genes: peg_2682

46. ATP:nucleoside-diphosphate phosphatransferase, EC 2.7.4.6
   CDP + ATP <=> ADP + CTP  (cytosol)
   Genes: peg_2440

47. Uridine triphosphate pyrophosphohydrolase, EC 3.6.1.19, 3.6.1.8
   H2O + UTP => PPi + UMP  (cytosol)
   Genes: peg_2683

48. UTP:cytidine 5'-phosphotransferase, EC 2.7.1.48
   Cytidine + UTP <=> CMP + UDP  (cytosol)
   Genes: peg_2002

49. 2',3'-Cyclic CMP 3'-nucleotidohydrolase, EC 3.1.4.16
   H2O + 2',3'-Cyclic CMP => 3'-CMP  (cytosol)
   Genes: peg_4049

50. (S)-Dihydroorotate amidohydrolase, EC 3.5.2.3
   H2O + S-Dihydroorotate <=> N-Carbamoyl-L-aspartate + H+  (cytosol)
   Genes: peg_1024

51. Carbon-dioxide:L-glutamine amido-ligase (ADP-forming,, EC 6.3.5.5
   H2CO3 + H2O + L-Glutamine + 2 ATP => Phosphate + Carbamoylphosphate + H+ + L-Glutamate + 2 ADP  (cytosol)
   Genes: peg_33 and peg_32

52. Carbamoyl-phosphate:L-aspartate carbamoyltransferase, EC 2.1.3.2
   L-Aspartate + Carbamoylphosphate => Phosphate + N-Carbamoyl-L-aspartate + 2 H+  (cytosol)
   Genes: peg_4078 and peg_4079

53. (S)-Dihydroorotate:oxygen oxidoreductase, EC 1.3.3.1, 1.3.98.1
   O2 + S-Dihydroorotate => Orotate + H2O2  (cytosol)
   Genes: peg_911

54. Orotidine-5'-phosphate:pyrophosphate phosphoribosyltransferase, EC 2.4.2.10
   Orotate + PRPP => PPi + Orotidylic acid  (cytosol)
   Genes: peg_3485

55. Orotidine-5'-phosphate carboxy-lyase, EC 4.1.1.23
   Orotidylic acid + H+ => CO2 + UMP  (cytosol)
   Genes: peg_1243

56. Cytosine aminohydrolase, EC 3.5.4.1
   H2O + H+ + Cytosine => Uracil + NH3  (cytosol)
   Genes: peg_313 or peg_325

57. 2',3'-Cyclic UMP 3'-nucleotidohydrolase, EC 3.1.4.16
   2',3'-Cyclic UMP + H2O => 3'-UMP  (cytosol)
   Genes: peg_4049

58. ATP:CMP phosphotransferase, EC 2.7.4.14, 2.7.4.25
   CMP + ATP <=> ADP + CDP  (cytosol)
   Genes: peg_876

59. Cytidine-5'-monophosphate phosphohydrolase, EC 3.1.3.5, 3.1.3.91
   CMP + H2O => Phosphate + Cytidine + H+  (cytosol)
   Genes: peg_465

60. Cytidine aminohydrolase, EC 3.5.4.5
   H2O + Cytidine + H+ => NH3 + Uridine  (cytosol)
   Genes: peg_2076

61. ATP:cytidine 5'-phosphotransferase, EC 2.7.1.-, 2.7.1.213, 2.7.1.48
   Cytidine + ATP <=> CMP + ADP  (cytosol)
   Genes: peg_2002

62. GTP:cytidine 5'-phosphotransferase, EC 2.7.1.-, 2.7.1.48
   Cytidine + GTP <=> CMP + GDP  (cytosol)
   Genes: peg_2002

63. 2'-Deoxycytidine 5'-monophosphate phosphohydrolase, EC 3.1.3.-, 3.1.3.5
   H2O + dCMP => Phosphate + Deoxycytidine + H+  (cytosol)
   Genes: peg_465

64. Deoxycytidine aminohydrolase, EC 3.5.4.14, 3.5.4.5
   H2O + Deoxycytidine + H+ => Deoxyuridine + NH3  (cytosol)
   Genes: peg_2076

65. UDPglucose pyrophosphohydrolase, EC 3.6.1.45, 3.6.1.8, 3.6.1.9
   H2O + UDP-glucose => Glucose-1-phosphate + UMP  (cytosol)
   Genes: peg_465

Genes: peg_2076, peg_313, peg_325, peg_4078, peg_4079, peg_2440, peg_167, peg_4049, peg_1024, peg_854, peg_2002, peg_4072, peg_2682, peg_33, peg_32, peg_2001, peg_3485, peg_911, peg_3305, peg_2683, peg_4208, peg_2420, peg_1243, peg_465, peg_876, peg_2584, peg_2583, peg_2168, peg_2167, peg_2585, peg_1231, peg_2254, peg_3047, peg_58, peg_1048, peg_2512, peg_2726, peg_2647, peg_4197, peg_1060, peg_1200, peg_3487, peg_4206

Subsystem: Pyrimidine metabolism